AGORA 1.03 Staphylococcus cohnii hu-01: Glycerophospholipid metabolism (part 2 of 2)
Organism: Staphylococcus cohnii hu-01
191 reactions and 39 genes.

95. anteisoheptadecanoyl-UDP-glucosyltransferase (monoglucosyl)
   1,2-Dianteisoheptadecanoyl-sn-glycerol + UDPglucose <=> H+ + Monoglucosyl-1,2 dianteisoheptadecanoylglycerol + UDP  (cytosol)
   Genes: g.213837.CDS.318

96. anteisoheptadecanoyl-UDP-glucosyltransferase (diglucosyl)
   Monoglucosyl-1,2 dianteisoheptadecanoylglycerol + UDPglucose <=> Diglucosyl-1,2 dianteisoheptadecanoylglycerol + H+ + UDP  (cytosol)
   Genes: g.213837.CDS.318

97. anteisoheptadecanoyl-Diacylglycerol kinase
   1,2-Dianteisoheptadecanoyl-sn-glycerol + ATP => ADP + H+ + 1,2-dianteisoheptadecanoyl-sn-glycerol 3-phosphate (14-methyl-hexadecanoyl, anteiso-C17)  (cytosol)
   Genes: g.213837.CDS.2121

98. isotetradecanoyl-glycerol-3-phosphate O-acyltransferase
   Glycerol 3-phosphate + H+ + fa1coa,Iso-C14:0 CoA Isotetradecanoyl-CoA => 1-isotetradecanoyl-sn-glycerol 3-phosphate (12-methyl-tridecanoyl, iso-C14) + CoA  (cytosol)
   Genes: (g.213837.CDS.4710 or g.213837.CDS.4475) and g.213837.CDS.2579

99. isotetradecanoyl-1-acylglycerol-3-phosphate O-acyltransferase
   1-isotetradecanoyl-sn-glycerol 3-phosphate (12-methyl-tridecanoyl, iso-C14) + fa1coa,Iso-C14:0 CoA Isotetradecanoyl-CoA => CoA + H+ + 1,2-diisotetradecanoyl-sn-glycerol 3-phosphate (12-methyl-tridecanoyl, iso-C14)  (cytosol)
   Genes: g.213837.CDS.1041 or g.213837.CDS.5246

100. isotetradecanoyl-phosphatidate cytidylyltransferase
   CTP + H+ + 1,2-diisotetradecanoyl-sn-glycerol 3-phosphate (12-methyl-tridecanoyl, iso-C14) => CDP-1,2-diisotetradecanoylglycerol (12-methyl-tridecanoyl, iso-C14) + Diphosphate  (cytosol)
   Genes: g.213837.CDS.4038

101. isotetradecanoyl-CDPdiacylglycerolsn-glycerol-3-phosphate 3-phosphatidyltransferase
   CDP-1,2-diisotetradecanoylglycerol (12-methyl-tridecanoyl, iso-C14) + Glycerol 3-phosphate => CMP + H+ + Phosphatidylglycerophosphate (12-methyltridecanoyl, iso-C14)  (cytosol)
   Genes: g.213837.CDS.4503

102. isotetradecanoyl-Phosphatidylglycerophosphate phosphohydrolase
   H2O + Phosphatidylglycerophosphate (12-methyltridecanoyl, iso-C14) => Phosphatidylglycerol (12-methyltridecanoyl, iso-C14) + phosphate  (cytosol)
   Genes: g.213837.CDS.2793 or g.213837.CDS.1010 or g.213837.CDS.1496

103. isotetradecanoyl-CDPdiacylglycerol-serine O-phosphatidyltransferase
   CDP-1,2-diisotetradecanoylglycerol (12-methyl-tridecanoyl, iso-C14) + L-serine => CMP + H+ + Phosphatidylserine (12-methyl-tridecanoyl, iso-C14)  (cytosol)
   Genes: g.213837.CDS.783 or g.213837.CDS.4517 or g.213837.CDS.4972

104. isotetradecanoyl-phosphatidylserine decarboxylase
   H+ + Phosphatidylserine (12-methyl-tridecanoyl, iso-C14) => CO2 + Phosphatidylethanolamine (12-methyl-tridecanoyl, iso-C14)  (cytosol)
   Genes: g.213837.CDS.2962

105. isopentadecanoyl-glycerol-3-phosphate O-acyltransferase
   Glycerol 3-phosphate + H+ + fa3coa,Iso-C15:0 CoA Isopentadecanoyl-CoA => 1-isopentadecanoyl-sn-glycerol 3-phosphate (13-methyl-tetradecanoyl, iso-C15) + CoA  (cytosol)
   Genes: (g.213837.CDS.4710 or g.213837.CDS.4475) and g.213837.CDS.2579

106. isopentadecanoyl-1-acylglycerol-3-phosphate O-acyltransferase
   1-isopentadecanoyl-sn-glycerol 3-phosphate (13-methyl-tetradecanoyl, iso-C15) + fa3coa,Iso-C15:0 CoA Isopentadecanoyl-CoA => CoA + H+ + 1,2-diisopentadecanoyl-sn-glycerol 3-phosphate (13-methyl-tetradecanoyl, iso-C15)  (cytosol)
   Genes: g.213837.CDS.1041 or g.213837.CDS.5246

107. isopentadecanoyl-phosphatidate cytidylyltransferase
   CTP + H+ + 1,2-diisopentadecanoyl-sn-glycerol 3-phosphate (13-methyl-tetradecanoyl, iso-C15) => CDP-1,2-diisopentadecanoylglycerol (13-methyl-tetradecanoyl, iso-C15) + Diphosphate  (cytosol)
   Genes: g.213837.CDS.4038

108. isopentadecanoyl-CDPdiacylglycerolsn-glycerol-3-phosphate 3-phosphatidyltransferase
   CDP-1,2-diisopentadecanoylglycerol (13-methyl-tetradecanoyl, iso-C15) + Glycerol 3-phosphate => CMP + H+ + Phosphatidylglycerophosphate (13-methyltetradecanoyl, iso-C15)  (cytosol)
   Genes: g.213837.CDS.4503

109. isopentadecanoyl-Phosphatidylglycerophosphate phosphohydrolase
   H2O + Phosphatidylglycerophosphate (13-methyltetradecanoyl, iso-C15) => Phosphatidylglycerol (13-methyltetradecanoyl, iso-C15) + phosphate  (cytosol)
   Genes: g.213837.CDS.1496 or g.213837.CDS.1010 or g.213837.CDS.2793

110. isopentadecanoyl-CDPdiacylglycerol-serine O-phosphatidyltransferase
   CDP-1,2-diisopentadecanoylglycerol (13-methyl-tetradecanoyl, iso-C15) + L-serine => CMP + H+ + Phosphatidylserine (13-methyl-tetradecanoyl, iso-C15)  (cytosol)
   Genes: g.213837.CDS.4517 or g.213837.CDS.783 or g.213837.CDS.4972

111. isopentadecanoyl-phosphatidylserine decarboxylase
   H+ + Phosphatidylserine (13-methyl-tetradecanoyl, iso-C15) => CO2 + Phosphatidylethanolamine (13-methyl-tetradecanoyl, iso-C15)  (cytosol)
   Genes: g.213837.CDS.2962

112. isohexadecanoyl-glycerol-3-phosphate O-acyltransferase
   Glycerol 3-phosphate + H+ + fa6coa,Iso-C16:0 CoA Isohexadecanoyl-CoA => 1-isohexadecanoyl-sn-glycerol 3-phosphate (14-methyl-pentadecanoyl, iso-C16) + CoA  (cytosol)
   Genes: (g.213837.CDS.4475 or g.213837.CDS.4710) and g.213837.CDS.2579

113. isohexadecanoyl-1-acylglycerol-3-phosphate O-acyltransferase
   1-isohexadecanoyl-sn-glycerol 3-phosphate (14-methyl-pentadecanoyl, iso-C16) + fa6coa,Iso-C16:0 CoA Isohexadecanoyl-CoA => CoA + H+ + 1,2-diisohexadecanoyl-sn-glycerol 3-phosphate (14-methyl-pentadecanoyl, iso-C16)  (cytosol)
   Genes: g.213837.CDS.1041 or g.213837.CDS.5246

114. isohexadecanoyl-phosphatidate cytidylyltransferase
   CTP + H+ + 1,2-diisohexadecanoyl-sn-glycerol 3-phosphate (14-methyl-pentadecanoyl, iso-C16) => CDP-1,2-diisohexadecanoylglycerol (14-methyl-pentadecanoyl, iso-C16) + Diphosphate  (cytosol)
   Genes: g.213837.CDS.4038

115. isohexadecanoyl-CDPdiacylglycerolsn-glycerol-3-phosphate 3-phosphatidyltransferase
   CDP-1,2-diisohexadecanoylglycerol (14-methyl-pentadecanoyl, iso-C16) + Glycerol 3-phosphate => CMP + H+ + Phosphatidylglycerophosphate (14-methylpentadecanoyl, iso-C16)  (cytosol)
   Genes: g.213837.CDS.4503

116. isohexadecanoyl-Phosphatidylglycerophosphate phosphohydrolase
   H2O + Phosphatidylglycerophosphate (14-methylpentadecanoyl, iso-C16) => Phosphatidylglycerol (14-methylpentadecanoyl, iso-C16) + phosphate  (cytosol)
   Genes: g.213837.CDS.1496 or g.213837.CDS.1010 or g.213837.CDS.2793

117. isohexadecanoyl-CDPdiacylglycerol-serine O-phosphatidyltransferase
   CDP-1,2-diisohexadecanoylglycerol (14-methyl-pentadecanoyl, iso-C16) + L-serine => CMP + H+ + Phosphatidylserine (14-methyl-pentadecanoyl, iso-C16)  (cytosol)
   Genes: g.213837.CDS.4972 or g.213837.CDS.783 or g.213837.CDS.4517

118. isohexadecanoyl-phosphatidylserine decarboxylase
   H+ + Phosphatidylserine (14-methyl-pentadecanoyl, iso-C16) => CO2 + Phosphatidylethanolamine (14-methyl-pentadecanoyl, iso-C16)  (cytosol)
   Genes: g.213837.CDS.2962

119. isoheptadecanoyl-glycerol-3-phosphate O-acyltransferase
   Glycerol 3-phosphate + fa11coa, Iso-C17:0 CoA Isoheptadecanoyl-CoA => 1-isoheptadecanoyl-sn-glycerol 3-phosphate (15-methyl-hexadecanoyl, iso-C17) + CoA  (cytosol)
   Genes: g.213837.CDS.2579 and (g.213837.CDS.4475 or g.213837.CDS.4710)

120. isoheptadecanoyl-1-acylglycerol-3-phosphate O-acyltransferase
   1-isoheptadecanoyl-sn-glycerol 3-phosphate (15-methyl-hexadecanoyl, iso-C17) + fa11coa, Iso-C17:0 CoA Isoheptadecanoyl-CoA => CoA + 1,2-diisoheptadecanoyl-sn-glycerol 3-phosphate (15-methyl-hexadecanoyl, iso-C17)  (cytosol)
   Genes: g.213837.CDS.1041 or g.213837.CDS.5246

121. isoheptadecanoyl-phosphatidate cytidylyltransferase
   CTP + H+ + 1,2-diisoheptadecanoyl-sn-glycerol 3-phosphate (15-methyl-hexadecanoyl, iso-C17) => CDP-1,2-diisoheptadecanoylglycerol (15-methyl-hexadecanoyl, iso-C17) + Diphosphate  (cytosol)
   Genes: g.213837.CDS.4038

122. isoheptadecanoyl-CDPdiacylglycerolsn-glycerol-3-phosphate 3-phosphatidyltransferase
   CDP-1,2-diisoheptadecanoylglycerol (15-methyl-hexadecanoyl, iso-C17) + Glycerol 3-phosphate => CMP + H+ + Phosphatidylglycerophosphate (15-methyl-hexadecanoyl, iso-C17)  (cytosol)
   Genes: g.213837.CDS.4503

123. isoheptadecanoyl-Phosphatidylglycerophosphate phosphohydrolase
   H2O + Phosphatidylglycerophosphate (15-methyl-hexadecanoyl, iso-C17) => Phosphatidylglycerol (15-methyl-hexadecanoyl, iso-C17) + phosphate  (cytosol)
   Genes: g.213837.CDS.2793 or g.213837.CDS.1010 or g.213837.CDS.1496

124. isoheptadecanoyl-CDPdiacylglycerol-serine O-phosphatidyltransferase
   CDP-1,2-diisoheptadecanoylglycerol (15-methyl-hexadecanoyl, iso-C17) + L-serine => CMP + H+ + Phosphatidylserine (15-methyl-hexadecanoyl, iso-C17)  (cytosol)
   Genes: g.213837.CDS.4972 or g.213837.CDS.783 or g.213837.CDS.4517

125. isoheptadecanoyl-phosphatidylserine decarboxylase
   H+ + Phosphatidylserine (15-methyl-hexadecanoyl, iso-C17) => CO2 + Phosphatidylethanolamine (15-methyl-hexadecanoyl, iso-C17)  (cytosol)
   Genes: g.213837.CDS.2962

126. isoheptadecanoyl-phosphatidic acid phosphatase
   H2O + 1,2-diisoheptadecanoyl-sn-glycerol 3-phosphate (15-methyl-hexadecanoyl, iso-C17) => 1,2-Diisoheptadecanoyl-sn-glycerol + phosphate  (cytosol)

127. isoheptadecanoyl-Diacylglycerol kinase
   1,2-Diisoheptadecanoyl-sn-glycerol + ATP => ADP + H+ + 1,2-diisoheptadecanoyl-sn-glycerol 3-phosphate (15-methyl-hexadecanoyl, iso-C17)  (cytosol)
   Genes: g.213837.CDS.2121

128. glycerol-3-phosphate cytidylyltransferase, EC 2.7.7.39
   CTP + Glycerol 3-phosphate + H+ => CDPglycerol + Diphosphate  (cytosol)
   Genes: unknown gene

129. Glycerol-3-Phosphate Dehydrogenase (NAD), EC 1.1.1.8, 1.1.1.94
   Glycerol 3-phosphate + NAD+ <=> Dihydroxyacetone phosphate + H+ + NADH  (cytosol)
   Genes: g.213837.CDS.3256 or g.213837.CDS.3256

130. Alkaline Phosphatase, EC 3.1.3, 3.1.3.1, 3.1.3.2
   Dihydroxyacetone phosphate + H2O => glycerone + phosphate  (cytosol)
   Genes: g.213837.CDS.1714 or g.213837.CDS.646

131. dihydroxyacetone kinase, EC 2.7.1.29
   ATP + glycerone => ADP + Dihydroxyacetone phosphate + H+  (cytosol)
   Genes: g.213837.CDS.2478

132. glycerol-3-phosphate dehydrogenase (NADP), EC 1.1.1.94
   Glycerol 3-phosphate + NADP+ <=> Dihydroxyacetone phosphate + H+ + NADPH  (cytosol)
   Genes: g.213837.CDS.3256 or g.213837.CDS.3256

133. glycerol-3-phosphate dehydrogenase (ubiquinone-8)
   Glycerol 3-phosphate + Ubiquinone-8 => Dihydroxyacetone phosphate + Ubiquinol-8  (cytosol)
   Genes: g.213837.CDS.2213

134. glycerol-3-phosphate dehydrogenase (menaquinone-8)
   Glycerol 3-phosphate + Menaquinone 8 => Dihydroxyacetone phosphate + Menaquinol 8  (cytosol)
   Genes: g.213837.CDS.2213

135. glycerol-3-phosphate dehydrogenase (demethylmenaquinone-8), EC 1.1.99.5
   2-Demethylmenaquinone 8 + Glycerol 3-phosphate => 2-Demethylmenaquinol 8 + Dihydroxyacetone phosphate  (cytosol)
   Genes: g.213837.CDS.2213

136. glycerol 3 phosphate dehydrogenase FAD irreversible
   FAD + Glycerol 3-phosphate => Dihydroxyacetone phosphate + FADH2  (cytosol)
   Genes: g.213837.CDS.2213

137. Phosphatidylserine syntase (n-C14:0)
   CDP-1,2-ditetradecanoylglycerol + L-serine => CMP + H+ + phosphatidylserine (ditetradecanoyl, n-C14:0)  (cytosol)
   Genes: g.213837.CDS.783 or g.213837.CDS.4517 or g.213837.CDS.4972

138. Phosphatidylserine decarboxylase (n-C14:0)
   H+ + phosphatidylserine (ditetradecanoyl, n-C14:0) => CO2 + phosphatidylethanolamine (ditetradecanoyl, n-C14:0)  (cytosol)
   Genes: g.213837.CDS.2962

139. anteisopentadecanoyl-UDP-glucosyltransferase (monoglucosyl)
   1,2-Dianteisopentadecanoyl-sn-glycerol + UDPglucose <=> H+ + Monoglucosyl-1,2 dianteisopentadecanoylglycerol + UDP  (cytosol)
   Genes: g.213837.CDS.318

140. anteisopentadecanoyl-UDP-glucosyltransferase (diglucosyl)
   Monoglucosyl-1,2 dianteisopentadecanoylglycerol + UDPglucose <=> Diglucosyl-1,2 dianteisopentadecanoylglycerol + H+ + UDP  (cytosol)
   Genes: g.213837.CDS.318

141. apolipoprotein N acyl transferase
   Acetyl-CoA + H2O + 2,3,4,5-Tetrahydrodipicolinate <=> N Acetyl L 2 amino 6 oxopimelate + CoA  (cytosol)
   Genes: g.213837.CDS.5115

142. diacylglycerol kinase (n-C12:0)
   1,2-Diacyl-sn-glycerol (didodecanoyl, n-C12:0) + ATP => ADP + H+ + 1,2-didodecanoyl-sn-glycerol 3-phosphate  (cytosol)
   Genes: g.213837.CDS.2121

143. diacylglycerol kinase (n-C14:0)
   1,2-Diacyl-sn-glycerol (ditetradecanoyl, n-C14:0) + ATP => ADP + H+ + 1,2-ditetradecanoyl-sn-glycerol 3-phosphate  (cytosol)
   Genes: g.213837.CDS.2121

144. diacylglycerol kinase (n-C14:1)
   1,2-Diacyl-sn-glycerol (ditetradec-7-enoyl, n-C14:1) + ATP => ADP + H+ + 1,2-ditetradec-7-enoyl-sn-glycerol 3-phosphate  (cytosol)
   Genes: g.213837.CDS.2121

145. diacylglycerol kinase (n-C16:0), EC 2.7.1.107
   1,2-Diacyl-sn-glycerol (dihexadecanoyl, n-C16:0) + ATP => ADP + H+ + 1,2-dihexadecanoyl-sn-glycerol 3-phosphate  (cytosol)
   Genes: g.213837.CDS.2121

146. diacylglycerol kinase (n-C16:1)
   1,2-Diacyl-sn-glycerol (dihexadec-9-enoyl, n-C16:1) + ATP => ADP + H+ + 1,2-dihexadec-9-enoyl-sn-glycerol 3-phosphate  (cytosol)
   Genes: g.213837.CDS.2121

147. diacylglycerol kinase (n-C18:0)
   1,2-Diacyl-sn-glycerol (dioctadecanoyl, n-C18:0) + ATP => ADP + H+ + 1,2-dioctadecanoyl-sn-glycerol 3-phosphate  (cytosol)
   Genes: g.213837.CDS.2121

148. diacylglycerol kinase (n-C18:1)
   1,2-Diacyl-sn-glycerol (dioctadec-11-enoyl, n-C18:1) + ATP => ADP + H+ + 1,2-dioctadec-11-enoyl-sn-glycerol 3-phosphate  (cytosol)
   Genes: g.213837.CDS.2121

149. Glycerophosphodiester Phosphodiesterase (Glycerophosphocholine), EC 3.1.4.2, 3.1.4.46
   sn-Glycero-3-phosphocholine + H2O => Choline + Glycerol 3-phosphate + H+  (cytosol)
   Genes: (g.213837.CDS.3863 or g.213837.CDS.1767 or g.213837.CDS.2544) or (g.213837.CDS.4063 or g.213837.CDS.2413)

150. anteisopentadecanoyl-Diacylglycerol kinase
   1,2-Dianteisopentadecanoyl-sn-glycerol + ATP => ADP + H+ + 1,2-dianteisopentadecanoyl-sn-glycerol 3-phosphate (12-methyl-tetradecanoyl, anteiso-C15)  (cytosol)
   Genes: g.213837.CDS.2121

151. isohexadecanoyl-Diacylglycerol kinase
   1,2-Diisohexadecanoyl-sn-glycerol + ATP => ADP + H+ + 1,2-diisohexadecanoyl-sn-glycerol 3-phosphate (14-methyl-pentadecanoyl, iso-C16)  (cytosol)
   Genes: g.213837.CDS.2121

152. isopentadecanoyl-Diacylglycerol kinase
   1,2-Diisopentadecanoyl-sn-glycerol + ATP => ADP + H+ + 1,2-diisopentadecanoyl-sn-glycerol 3-phosphate (13-methyl-tetradecanoyl, iso-C15)  (cytosol)
   Genes: g.213837.CDS.2121

153. isotetradecanoyl-Diacylglycerol kinase
   1,2-Diisotetradecanoyl-sn-glycerol + ATP => ADP + H+ + 1,2-diisotetradecanoyl-sn-glycerol 3-phosphate (12-methyl-tridecanoyl, iso-C14)  (cytosol)
   Genes: g.213837.CDS.2121

154. Lysophospholipase L1 (2-acylglycerophosphoethanolamine, n-C12:0)
   1-Acyl-sn-glycero-3-phosphoethanolamine (n-C12:0) + H2O => laurate + sn-Glycero-3-phosphoethanolamine + H+  (cytosol)
   Genes: g.213837.CDS.1334 or g.213837.CDS.1385

155. Glycerophosphodiester phosphodiesterase (Glycerophosphoethanolamine), EC 3.1.4.2, 3.1.4.46
   sn-Glycero-3-phosphoethanolamine + H2O => Ethanolamine + Glycerol 3-phosphate + H+  (cytosol)
   Genes: (g.213837.CDS.1767 or g.213837.CDS.3863 or g.213837.CDS.2544) or (g.213837.CDS.2413 or g.213837.CDS.4063)

156. Lysophospholipase L1 (2-acylglycerophosphoethanolamine, n-C14:0)
   1-Acyl-sn-glycero-3-phosphoethanolamine (n-C14:0) + H2O => sn-Glycero-3-phosphoethanolamine + H+ + tetradecanoate (n-C14:0)  (cytosol)
   Genes: g.213837.CDS.1334 or g.213837.CDS.1385

157. Lysophospholipase L1 (2-acylglycerophosphoethanolamine, n-C14:1)
   1-Acyl-sn-glycero-3-phosphoethanolamine (n-C14:1) + H2O => sn-Glycero-3-phosphoethanolamine + H+ + tetradecenoate (n-C14:1)  (cytosol)
   Genes: g.213837.CDS.1385 or g.213837.CDS.1334

158. Lysophospholipase L1 (2-acylglycerophosphoethanolamine, n-C16:0)
   1-Acyl-sn-glycero-3-phosphoethanolamine (n-C16:0) + H2O => sn-Glycero-3-phosphoethanolamine + H+ + Hexadecanoate (n-C16:0)  (cytosol)
   Genes: g.213837.CDS.1334 or g.213837.CDS.1385

159. Lysophospholipase L1 (2-acylglycerophosphoethanolamine, n-C16:1)
   1-Acyl-sn-glycero-3-phosphoethanolamine (n-C16:1) + H2O => sn-Glycero-3-phosphoethanolamine + H+ + Hexadecenoate (n-C16:1)  (cytosol)
   Genes: g.213837.CDS.1334 or g.213837.CDS.1385

160. Lysophospholipase L1 (2-acylglycerophosphoethanolamine, n-C18:0)
   1-Acyl-sn-glycero-3-phosphoethanolamine (n-C18:0) + H2O => sn-Glycero-3-phosphoethanolamine + H+ + octadecanoate (n-C18:0)  (cytosol)
   Genes: g.213837.CDS.1334 or g.213837.CDS.1385

161. Lysophospholipase L1 (2-acylglycerophosphoethanolamine, n-C18:1)
   1-Acyl-sn-glycero-3-phosphoethanolamine (n-C18:1) + H2O => sn-Glycero-3-phosphoethanolamine + H+ + octadecenoate (n-C18:1)  (cytosol)
   Genes: g.213837.CDS.1385 or g.213837.CDS.1334

162. Lysophospholipase L1 (2-acylglycerophosphoglycerol, n-C12:0)
   1-Acyl-sn-glycero-3-phosphoglycerol (n-C12:0) + H2O => laurate + Glycerophosphoglycerol + H+  (cytosol)
   Genes: g.213837.CDS.1334 or g.213837.CDS.1385

163. Glycerophosphodiester phosphodiesterase (Glycerophosphoglycerol), EC 3.1.4.46
   Glycerophosphoglycerol + H2O => Glycerol 3-phosphate + Glycerol + H+  (cytosol)
   Genes: (g.213837.CDS.2544 or g.213837.CDS.1767 or g.213837.CDS.3863) or (g.213837.CDS.2413 or g.213837.CDS.4063)

164. Lysophospholipase L1 (2-acylglycerophosphoglycerol, n-C14:0)
   1-Acyl-sn-glycero-3-phosphoglycerol (n-C14:0) + H2O => Glycerophosphoglycerol + H+ + tetradecanoate (n-C14:0)  (cytosol)
   Genes: g.213837.CDS.1385 or g.213837.CDS.1334

165. Lysophospholipase L1 (2-acylglycerophosphoglycerol, n-C14:1)
   1-Acyl-sn-glycero-3-phosphoglycerol (n-C14:1) + H2O => Glycerophosphoglycerol + H+ + tetradecenoate (n-C14:1)  (cytosol)
   Genes: g.213837.CDS.1334 or g.213837.CDS.1385

166. Lysophospholipase L1 (2-acylglycerophosphoglycerol, n-C16:0)
   1-Acyl-sn-glycero-3-phosphoglycerol (n-C16:0) + H2O => Glycerophosphoglycerol + H+ + Hexadecanoate (n-C16:0)  (cytosol)
   Genes: g.213837.CDS.1334 or g.213837.CDS.1385

167. Lysophospholipase L1 (2-acylglycerophosphoglycerol, n-C16:1)
   1-Acyl-sn-glycero-3-phosphoglycerol (n-C16:1) + H2O => Glycerophosphoglycerol + H+ + Hexadecenoate (n-C16:1)  (cytosol)
   Genes: g.213837.CDS.1385 or g.213837.CDS.1334

168. Lysophospholipase L1 (2-acylglycerophosphoglycerol, n-C18:0)
   1-Acyl-sn-glycero-3-phosphoglycerol (n-C18:0) + H2O => Glycerophosphoglycerol + H+ + octadecanoate (n-C18:0)  (cytosol)
   Genes: g.213837.CDS.1334 or g.213837.CDS.1385

169. Lysophospholipase L1 (2-acylglycerophosphoglycerol, n-C18:1)
   1-Acyl-sn-glycero-3-phosphoglycerol (n-C18:1) + H2O => Glycerophosphoglycerol + H+ + octadecenoate (n-C18:1)  (cytosol)
   Genes: g.213837.CDS.1334 or g.213837.CDS.1385

170. Lysophospholipase L2 (2-acylglycerophosphotidate, n-C12:0), EC 3.1.1.5
   2-dodecanoyl-sn-glycerol 3-phosphate + H2O => laurate + Glycerol 3-phosphate + 2 H+  (cytosol)
   Genes: g.213837.CDS.1385 or g.213837.CDS.1334

171. Lysophospholipase L2 (2-acylglycerophosphotidate, n-C14:0), EC 3.1.1.5
   2-tetradecanoyl-sn-glycerol 3-phosphate + H2O => Glycerol 3-phosphate + 2 H+ + tetradecanoate (n-C14:0)  (cytosol)
   Genes: g.213837.CDS.1334 or g.213837.CDS.1385

172. Lysophospholipase L2 (2-acylglycerophosphotidate, n-C14:1), EC 3.1.1.5
   2-tetradec-7-enoyl-sn-glycerol 3-phosphate + H2O => Glycerol 3-phosphate + 2 H+ + tetradecenoate (n-C14:1)  (cytosol)
   Genes: g.213837.CDS.1385 or g.213837.CDS.1334

173. Lysophospholipase L2 (2-acylglycerophosphotidate, n-C16:0), EC 3.1.1.5
   2-hexadecanoyl-sn-glycerol 3-phosphate + H2O => Glycerol 3-phosphate + 2 H+ + Hexadecanoate (n-C16:0)  (cytosol)
   Genes: g.213837.CDS.1334 or g.213837.CDS.1385

174. Lysophospholipase L2 (2-acylglycerophosphotidate, n-C16:1)
   2-hexadec-9-enoyl-sn-glycerol 3-phosphate + H2O => Glycerol 3-phosphate + 2 H+ + Hexadecenoate (n-C16:1)  (cytosol)
   Genes: g.213837.CDS.1334 or g.213837.CDS.1385

175. Lysophospholipase L2 (2-acylglycerophosphotidate, n-C18:0), EC 3.1.1.5
   2-octadecanoyl-sn-glycerol 3-phosphate + H2O => Glycerol 3-phosphate + 2 H+ + octadecanoate (n-C18:0)  (cytosol)
   Genes: g.213837.CDS.1385 or g.213837.CDS.1334

176. Lysophospholipase L2 (2-acylglycerophosphotidate, n-C18:1)
   2-octadec-11-enoyl-sn-glycerol 3-phosphate + H2O => Glycerol 3-phosphate + 2 H+ + octadecenoate (n-C18:1)  (cytosol)
   Genes: g.213837.CDS.1385 or g.213837.CDS.1334

177. Lysophospholipase L2 (2-acylglycerophosphoethanolamine, n-C12:0)
   2-Acyl-sn-glycero-3-phosphoethanolamine (n-C12:0) + H2O => laurate + sn-Glycero-3-phosphoethanolamine + H+  (cytosol)
   Genes: g.213837.CDS.1385 or g.213837.CDS.1334

178. Lysophospholipase L2 (2-acylglycerophosphoethanolamine, n-C14:0)
   2-Acyl-sn-glycero-3-phosphoethanolamine (n-C14:0) + H2O => sn-Glycero-3-phosphoethanolamine + H+ + tetradecanoate (n-C14:0)  (cytosol)
   Genes: g.213837.CDS.1385 or g.213837.CDS.1334

179. Lysophospholipase L2 (2-acylglycerophosphoethanolamine, n-C14:1)
   2-Acyl-sn-glycero-3-phosphoethanolamine (n-C14:1) + H2O => sn-Glycero-3-phosphoethanolamine + H+ + tetradecenoate (n-C14:1)  (cytosol)
   Genes: g.213837.CDS.1385 or g.213837.CDS.1334

180. Lysophospholipase L2 (2-acylglycerophosphoethanolamine, n-C16:0), EC 3.1.1.5
   2-Acyl-sn-glycero-3-phosphoethanolamine (n-C16:0) + H2O => sn-Glycero-3-phosphoethanolamine + H+ + Hexadecanoate (n-C16:0)  (cytosol)
   Genes: g.213837.CDS.1385 or g.213837.CDS.1334

181. Lysophospholipase L2 (2-acylglycerophosphoethanolamine, n-C16:1)
   2-Acyl-sn-glycero-3-phosphoethanolamine (n-C16:1) + H2O => sn-Glycero-3-phosphoethanolamine + H+ + Hexadecenoate (n-C16:1)  (cytosol)
   Genes: g.213837.CDS.1385 or g.213837.CDS.1334

182. Lysophospholipase L2 (2-acylglycerophosphoethanolamine, n-C18:0), EC 3.1.1.5
   2-Acyl-sn-glycero-3-phosphoethanolamine (n-C18:0) + H2O => sn-Glycero-3-phosphoethanolamine + H+ + octadecanoate (n-C18:0)  (cytosol)
   Genes: g.213837.CDS.1385 or g.213837.CDS.1334

183. Lysophospholipase L2 (2-acylglycerophosphoethanolamine, n-C18:1)
   2-Acyl-sn-glycero-3-phosphoethanolamine (n-C18:1) + H2O => sn-Glycero-3-phosphoethanolamine + H+ + octadecenoate (n-C18:1)  (cytosol)
   Genes: g.213837.CDS.1385 or g.213837.CDS.1334

184. Lysophospholipase L2 (2-acylglycerophosphoglycerol, n-C12:0)
   2-Acyl-sn-glycero-3-phosphoglycerol (n-C12:0) + H2O => laurate + Glycerophosphoglycerol + H+  (cytosol)
   Genes: g.213837.CDS.1334 or g.213837.CDS.1385

185. Lysophospholipase L2 (2-acylglycerophosphoglycerol, n-C14:0)
   2-Acyl-sn-glycero-3-phosphoglycerol (n-C14:0) + H2O => Glycerophosphoglycerol + H+ + tetradecanoate (n-C14:0)  (cytosol)
   Genes: g.213837.CDS.1334 or g.213837.CDS.1385

186. Lysophospholipase L2 (2-acylglycerophosphoglycerol, n-C14:1)
   2-Acyl-sn-glycero-3-phosphoglycerol (n-C14:1) + H2O => Glycerophosphoglycerol + H+ + tetradecenoate (n-C14:1)  (cytosol)
   Genes: g.213837.CDS.1334 or g.213837.CDS.1385

187. Lysophospholipase L2 (2-acylglycerophosphoglycerol, n-C16:0)
   2-Acyl-sn-glycero-3-phosphoglycerol (n-C16:0) + H2O => Glycerophosphoglycerol + H+ + Hexadecanoate (n-C16:0)  (cytosol)
   Genes: g.213837.CDS.1334 or g.213837.CDS.1385

188. Lysophospholipase L2 (2-acylglycerophosphoglycerol, n-C16:1)
   2-Acyl-sn-glycero-3-phosphoglycerol (n-C16:1) + H2O => Glycerophosphoglycerol + H+ + Hexadecenoate (n-C16:1)  (cytosol)
   Genes: g.213837.CDS.1385 or g.213837.CDS.1334

189. Lysophospholipase L2 (2-acylglycerophosphoglycerol, n-C18:0)
   2-Acyl-sn-glycero-3-phosphoglycerol (n-C18:0) + H2O => Glycerophosphoglycerol + H+ + octadecanoate (n-C18:0)  (cytosol)
   Genes: g.213837.CDS.1385 or g.213837.CDS.1334

190. Lysophospholipase L2 (2-acylglycerophosphoglycerol, n-C18:1)
   2-Acyl-sn-glycero-3-phosphoglycerol (n-C18:1) + H2O => Glycerophosphoglycerol + H+ + octadecenoate (n-C18:1)  (cytosol)
   Genes: g.213837.CDS.1334 or g.213837.CDS.1385

191. Phosphoethanolamine Cytidyltransferase, EC 2.7.7.14
   CTP + O-phosphonatoethanaminium(1-) + H+ => CDP-ethanolamine(1-) + Diphosphate  (cytosol)
   Genes: g.213837.CDS.2672